Triacylglycerol Degradation TG(20:1(13Z)/18:0/18:1(11Z)) (SMP0013777, PW014641)

Organism: Arabidopsis thaliana
Category: Metabolite Pathway / Metabolic

Description:
In higher plants, the primary seed storage reserve is triacylglycerol rather than carbohydrates. Thus, triacylglycerol degradation is an important pathway from which plants obtain energy for growth. First, triacylglycerol lipase, an enzyme localized to the oil body (storage vacuole) membrane, catalyzes the conversion of a triglyceride into a 1,2-diglyceride. Second, the predicted enzyme diglyceride lipase (coloured orange in the image) is theorized to catalyze the conversion of a 1,2-diglyceride iinto a 2-acylglycerol. Third, a 2-acylglycerol is spontaneously converted into a 1-monoglyceride. Fourth, acylhydrolase catalyzes the conversion of a 1-monoglyceride into glycerol. Fifth, glycerol kinase catalyzes the conversion of glycerol into glycerol 3-phosphate. Sixth, glycerol-3-phosphate dehydrogenase (coloured dark green in the image), localized to the mitochondrial inner membrane, catalyzes the conversion of glycerol 3-phosphate into glycerone phosphate.

Reactions:
1. Water + TG(20:1(13Z)/18:0/18:1(11Z)) => Hydrogen Ion + DG(20:1(13Z)/18:0/0:0) + cis-Vaccenic acid; enzyme: triacylglycerol lipase (SDP1); EC 3.1.1.3
2. Water + DG(20:1(13Z)/18:0/0:0) => Hydrogen Ion + Paullinic acid + MG(0:0/18:0/0:0); enzyme: diglyceride lipase (?); EC 3.1.1.34/3.1.1.79
3. MG(0:0/18:0/0:0) => MG(18:0/0:0/0:0); spontaneous
4. Water + MG(18:0/0:0/0:0) => Glycerol + Stearic acid + Hydrogen Ion; enzyme: acylhydrolase (DSEL); EC 3.1.1.23
5. Glycerol + Adenosine triphosphate <=> Adenosine diphosphate + Hydrogen Ion + Glycerol 3-phosphate; enzyme: glycerol kinase (NHO1); EC 2.7.1.30
6. Transport: Glycerol 3-phosphate [Cytosol] => Glycerol 3-phosphate [Mitochondrial Inner Membrane]; transporter: glycerol 3-phosphate transporter (?)
7. Glycerol 3-phosphate + an electron-transfer quinone => Glycerone phosphate + electron-transfer quinol; enzyme: glycerol-3-phosphate dehydrogenase (SDP6); EC 1.1.5.3

Linked pathways:
diacylglycerol and triacylglycerol biosynthesis via TG(20:1(13Z)/18:0/18:1(11Z))

Proteins:
glycerol kinase (NHO1, Q9M8L4); acylhydrolase (DSEL, O49523); glycerol 3-phosphate transporter (?, Z0Z000); glycerol-3-phosphate dehydrogenase (SDP6, Q9SS48); diglyceride lipase (?, Z0Z000); triacylglycerol lipase (SDP1, Q9LZA6)

Metabolites:
Adenosine diphosphate; Adenosine triphosphate; DG(20:1(13Z)/18:0/0:0); Glycerol; Glycerol 3-phosphate; Glycerone phosphate; Hydrogen Ion; MG(0:0/18:0/0:0); MG(18:0/0:0/0:0); Paullinic acid; Stearic acid; TG(20:1(13Z)/18:0/18:1(11Z)); Water; an electron-transfer quinone; cis-Vaccenic acid; electron-transfer quinol

References:
PMID 22303259, PMID 21477884, PMID 14756771, PMID 12586344, PMID 11130712, PMID 27862469, PMID 11130713